Glycerophospholipid metabolism - Shewanella sp. MR-7
KEGG pathway shm00564
Organism: Shewanella sp. MR-7 (Prokaryotes > Bacteria > other Gammaproteobacteria > Shewanella)
The steps and any description are KEGG's general ones. This genome's genes are matched to them by orthology.
Only part of this genome's gene assignments is listed here.
Class: Metabolism > Lipid metabolism

Phosphatidylethanolamine (PE) biosynthesis, PA => PS => PE (module M00093, complete in this genome)
(1) Phosphatidate => CDP-diacylglycerol. CTP + Phosphatidate <=> Diphosphate + CDP-diacylglycerol (R01799, EC 2.7.7.41). Catalysed by phosphatidate cytidylyltransferase: Shewmr7_2703.
(2) CDP-diacylglycerol => Phosphatidylserine. CDP-diacylglycerol + L-Serine <=> CMP + Phosphatidylserine (R01800, EC 2.7.8.8). Catalysed by CDP-diacylglycerol---serine O-phosphatidyltransferase: Shewmr7_2041; CDP-diacylglycerol---serine O-phosphatidyltransferase: Shewmr7_3070.
(3) Phosphatidylserine => Phosphatidylethanolamine. Phosphatidylserine <=> Phosphatidylethanolamine + CO2 (R02055, EC 4.1.1.65). Catalysed by phosphatidylserine decarboxylase: Shewmr7_3441.

Further reactions
- 1,2-Diacyl-sn-glycerol => Phosphatidate. ATP + 1,2-Diacyl-sn-glycerol <=> ADP + Phosphatidate (R02240, EC 2.7.1.107). Catalysed by diacylglycerol kinase (ATP): Shewmr7_2269.
- Phosphatidylcholine => 1-Acyl-sn-glycero-3-phosphocholine. Phosphatidylcholine + H2O <=> 1-Acyl-sn-glycero-3-phosphocholine + Fatty acid (R01315, EC 3.1.1.4). Catalysed by phospholipase A1/A2: Shewmr7_0898.
- Phosphatidylcholine => 2-Acyl-sn-glycero-3-phosphocholine. Phosphatidylcholine + H2O <=> 2-Acyl-sn-glycero-3-phosphocholine + Fatty acid (R01316, EC 3.1.1.32). Catalysed by phospholipase A1/A2: Shewmr7_0898.
- sn-Glycero-3-phosphocholine => sn-Glycerol 3-phosphate + Choline. sn-Glycero-3-phosphocholine + H2O <=> Choline + sn-Glycerol 3-phosphate (R01030, EC 3.1.4.46). Catalysed by glycerophosphoryl diester phosphodiesterase: Shewmr7_0643, Shewmr7_3444.
- sn-Glycerol 3-phosphate <=> Glycerone phosphate. sn-Glycerol 3-phosphate + NAD+ <=> Glycerone phosphate + NADH + H+ (R00842, EC 1.1.1.94). Catalysed by glycerol-3-phosphate dehydrogenase (NAD(P)+): Shewmr7_0046.
- 1-Acyl-sn-glycerol 3-phosphate => Phosphatidate. Phosphatidate + CoA <=> 1-Acyl-sn-glycerol 3-phosphate + Acyl-CoA (R02241, EC 2.3.1.51). Catalysed by 1-acyl-sn-glycerol-3-phosphate acyltransferase: Shewmr7_3461.
- sn-Glycerol 3-phosphate <=> Glycerone phosphate. sn-Glycerol 3-phosphate + NADP+ <=> Glycerone phosphate + NADPH + H+ (R00844, EC 1.1.1.94). Catalysed by glycerol-3-phosphate dehydrogenase (NAD(P)+): Shewmr7_0046.
- sn-Glycerol 3-phosphate <=> Glycerone phosphate. sn-Glycerol 3-phosphate + FAD <=> Glycerone phosphate + FADH2 (R00848, EC 1.1.5.3). Catalysed by glycerol-3-phosphate dehydrogenase: Shewmr7_3207.
- sn-Glycerol 3-phosphate => 1-Acyl-sn-glycerol 3-phosphate. sn-Glycerol 3-phosphate + Acyl-CoA <=> 1-Acyl-sn-glycerol 3-phosphate + CoA (R00851, EC 2.3.1.15). Catalysed by glycerol-3-phosphate O-acyltransferase: Shewmr7_3861.
- sn-Glycerol 3-phosphate => 1-Acyl-sn-glycerol 3-phosphate. Acyl phosphate + sn-Glycerol 3-phosphate <=> 1-Acyl-sn-glycerol 3-phosphate + Orthophosphate (R12241, EC 2.3.1.275). Catalysed by acyl phosphate:glycerol-3-phosphate acyltransferase: Shewmr7_2985.
- Phosphatidylserine => 2-Acyl-sn-glycero-3-phosphoserine. Phosphatidylserine + H2O <=> 2-Acyl-sn-glycero-3-phosphoserine + Fatty acid (R04034, EC 3.1.1.32). Catalysed by phospholipase A1/A2: Shewmr7_0898.
- Phosphatidylethanolamine => 1-Acyl-sn-glycero-3-phosphoethanolamine. Phosphatidylethanolamine + H2O <=> 1-Acyl-sn-glycero-3-phosphoethanolamine + Fatty acid (R02053, EC 3.1.1.4). Catalysed by phospholipase A1/A2: Shewmr7_0898.
- sn-Glycero-3-phosphoethanolamine => Ethanolamine + sn-Glycerol 3-phosphate. sn-Glycero-3-phosphoethanolamine + H2O <=> Ethanolamine + sn-Glycerol 3-phosphate (R01470, EC 3.1.4.46). Catalysed by glycerophosphoryl diester phosphodiesterase: Shewmr7_0643, Shewmr7_3444.
- Phosphatidylethanolamine => 2-Acyl-sn-glycero-3-phosphoethanolamine. Phosphatidylethanolamine + H2O <=> 2-Acyl-sn-glycero-3-phosphoethanolamine + Fatty acid (R02054, EC 3.1.1.32). Catalysed by phospholipase A1/A2: Shewmr7_0898.
- CDP-diacylglycerol => Phosphatidylglycerophosphate. CDP-diacylglycerol + sn-Glycerol 3-phosphate <=> CMP + Phosphatidylglycerophosphate (R01801, EC 2.7.8.5). Catalysed by CDP-diacylglycerol---glycerol-3-phosphate 3-phosphatidyltransferase: Shewmr7_1616.
- Phosphatidylglycerophosphate => Phosphatidylglycerol. Phosphatidylglycerophosphate + H2O <=> Phosphatidylglycerol + Orthophosphate (R02029, EC 3.1.3.27). Catalysed by phosphatidylglycerophosphatase A: Shewmr7_1168; phosphatidylglycerophosphatase B: Shewmr7_3657.

Other genes on the map
- Shewmr7_4006: alpha/beta hydrolase fold [K01048; EC 3.1.1.5]

Modules complete in this genome
- Phosphatidylethanolamine (PE) biosynthesis, PA => PS => PE (M00093)
